Pathway: Monobactam biosynthesis - Lacticaseibacillus rhamnosus ATCC 8530
KEGG pathway lra00261
Organism: Lacticaseibacillus rhamnosus ATCC 8530 (Prokaryotes > Bacteria > Bacilli > Lacticaseibacillus)
Genes are placed on KEGG's reference pathway by orthology. The organism may not use every step.
Class: Metabolism > Biosynthesis of other secondary metabolites

Reactions
- L-Aspartate => 4-Phospho-L-aspartate. ATP + L-Aspartate <=> ADP + 4-Phospho-L-aspartate (R00480, EC 2.7.2.4). Catalysed by aspartate kinase: LRHK_112, LRHK_2165.
- Pyruvate + L-Aspartate 4-semialdehyde => (2S,4S)-4-Hydroxy-2,3,4,5-tetrahydrodipicolinate. L-Aspartate 4-semialdehyde + Pyruvate <=> (2S,4S)-4-Hydroxy-2,3,4,5-tetrahydrodipicolinate + H2O (R10147, EC 4.3.3.7). Catalysed by 4-hydroxy-tetrahydrodipicolinate synthase: dapA (LRHK_106), LRHK_482.
- (2S,4S)-4-Hydroxy-2,3,4,5-tetrahydrodipicolinate => 2,3,4,5-Tetrahydrodipicolinate. 2,3,4,5-Tetrahydrodipicolinate + NAD+ + H2O <=> (2S,4S)-4-Hydroxy-2,3,4,5-tetrahydrodipicolinate + NADH + H+ (R04198, EC 1.17.1.8). Catalysed by 4-hydroxy-tetrahydrodipicolinate reductase: dapB (LRHK_105).
- (2S,4S)-4-Hydroxy-2,3,4,5-tetrahydrodipicolinate => 2,3,4,5-Tetrahydrodipicolinate. 2,3,4,5-Tetrahydrodipicolinate + NADP+ + H2O <=> (2S,4S)-4-Hydroxy-2,3,4,5-tetrahydrodipicolinate + NADPH + H+ (R04199, EC 1.17.1.8). Catalysed by 4-hydroxy-tetrahydrodipicolinate reductase: dapB.

Other genes on the map
- asd (LRHK_114): aspartate-semialdehyde dehydrogenase [K00133; EC 1.2.1.11]
